One subsystem of CP008896 (sDiegoMart/coralme), a genome-scale metabolic model of an organism or community that the file does not name: 10 reactions and 9 genes.
The model file names no subsystems; reactions are grouped by the subsystem or pathway that their identifiers have in BiGG, VMH, KEGG or MetaCyc, so a group may be only a fragment of its pathway.

reaction | equation | compartment | EC | gene rule | PMID
Glucose 6 phosphate isomerase | D-Glucose 6-phosphate <=> Beta D glucose 6 phosphate | cytosol | 5.1.3.15, 5.3.1.9 | G_PA14_62620 | -
Beta-D-Glucose-6-phosphate NADP+ 1-oxoreductase | NADP+ + Beta D glucose 6 phosphate => H+ + NADPH + 6-phospho-D-glucono-1,5-lactone | cytosol | 1.1.1.363, 1.1.1.49 | G_PA14_23070 | -
6-phosphogluconolactonase | H2O + 6-phospho-D-glucono-1,5-lactone => H+ + 6-Phospho-D-gluconate | cytosol | 3.1.1.31 | G_PA14_23080 | -
6-phosphogluconate dehydratase | 6-Phospho-D-gluconate => H2O + 2-Dehydro-3-deoxy-D-gluconate 6-phosphate | cytosol | 4.2.1.12 | G_PA14_22910 | -
2-dehydro-3-deoxy-phosphogluconate aldolase | 2-Dehydro-3-deoxy-D-gluconate 6-phosphate => Pyruvate + Glyceraldehyde 3-phosphate | cytosol | 4.1.2.14, 4.1.2.55, 4.1.3.42 | G_PA14_23090 | -
Transaldolase | Glyceraldehyde 3-phosphate + Sedoheptulose 7-phosphate <=> D-Fructose 6-phosphate + D-Erythrose 4-phosphate | cytosol | 2.2.1.2 | G_PA14_27960 | -
Transketolase | D-Erythrose 4-phosphate + D-Xylulose 5-phosphate <=> D-Fructose 6-phosphate + Glyceraldehyde 3-phosphate | cytosol | 2.2.1.1 | G_PA14_07130 | -
Transketolase | Alpha-D-Ribose 5-phosphate + D-Xylulose 5-phosphate <=> Glyceraldehyde 3-phosphate + Sedoheptulose 7-phosphate | cytosol | 2.2.1.1 | G_PA14_07130 | -
Ribose-5-phosphate isomerase | Alpha-D-Ribose 5-phosphate <=> D-Ribulose 5-phosphate | cytosol | 5.3.1.6 | G_PA14_04310 | -
Ribulose 5-phosphate 3-epimerase | D-Ribulose 5-phosphate <=> D-Xylulose 5-phosphate | cytosol | 5.1.3.1 | G_PA14_07910 | -

Genes: G_PA14_23090, G_PA14_22910, G_PA14_23070, G_PA14_62620, G_PA14_23080, G_PA14_07910, G_PA14_04310, G_PA14_27960, G_PA14_07130

Subsystem: Pentose phosphate pathway